Aliivibrio_sp_A20_bc64_testmultiplegenomes (TheMEMOLab/SalmonMicrobialGenomeAtlas_SMGA): Phenylalanine metabolism
Organism: an organism or community that the file does not name
12 reactions and 16 genes.

1. L-Arogenate hydro-lyase (AROH), EC 4.2.1.51, 4.2.1.91
   L-Arogenate + proton -> Carbon dioxide + Water + L-phenylalanine  (cytosol)
   Genes: Aliivibrio_sp._A20_bc64__testmultiplegenomes.RAST.CDS.2090

2. Phenylalanine Transaminase (PHETA1), EC 2.6.1.1, 2.6.1.5, 2.6.1.57
   2-Oxoglutarate + L-phenylalanine <-> L-glutamate + keto-phenylpyruvate  (cytosol)
   Genes: Aliivibrio_sp._A20_bc64__testmultiplegenomes.RAST.CDS.2394 or (Aliivibrio_sp._A20_bc64__testmultiplegenomes.RAST.CDS.3080 or Aliivibrio_sp._A20_bc64__testmultiplegenomes.RAST.CDS.1846)

3. 3-deoxy-D-arabino-heptulosonate 7-phosphate synthetase (DDPA), EC 2.5.1.54
   D-Erythrose 4-phosphate + Water + Phosphoenolpyruvate -> 2-Dehydro-3-deoxy-D-arabino-heptonate 7-phosphate + hydrogenphosphate  (cytosol)
   Genes: Aliivibrio_sp._A20_bc64__testmultiplegenomes.RAST.CDS.175 or Aliivibrio_sp._A20_bc64__testmultiplegenomes.RAST.CDS.3754 or Aliivibrio_sp._A20_bc64__testmultiplegenomes.RAST.CDS.2166

4. 3-dehydroquinate synthase (DHQS), EC 4.2.3.4
   2-Dehydro-3-deoxy-D-arabino-heptonate 7-phosphate -> 3-Dehydroquinate + hydrogenphosphate  (cytosol)
   Genes: Aliivibrio_sp._A20_bc64__testmultiplegenomes.RAST.CDS.1007

5. 3-dehydroquinate dehydratase, irreversible (DHQTi), EC 4.2.1.10
   3-Dehydroquinate -> 3-Dehydroshikimate + Water  (cytosol)
   Genes: Aliivibrio_sp._A20_bc64__testmultiplegenomes.RAST.CDS.918

6. shikimate dehydrogenase (SHK3Dr), EC 1.1.1.25, 1.1.1.282
   3-Dehydroshikimate + proton + Nicotinamide adenine dinucleotide phosphate - reduced <-> Nicotinamide adenine dinucleotide phosphate + Shikimate  (cytosol)
   Genes: Aliivibrio_sp._A20_bc64__testmultiplegenomes.RAST.CDS.761

7. shikimate kinase (SHKK), EC 2.7.1.71
   ATP + Shikimate -> ADP + proton + Shikimate 5-phosphate  (cytosol)
   Genes: Aliivibrio_sp._A20_bc64__testmultiplegenomes.RAST.CDS.1006

8. 3-phosphoshikimate 1-carboxyvinyltransferase (PSCVT), EC 2.5.1.19
   Phosphoenolpyruvate + Shikimate 5-phosphate <-> 5-O-(1-Carboxyvinyl)-3-phosphoshikimate + hydrogenphosphate  (cytosol)
   Genes: Aliivibrio_sp._A20_bc64__testmultiplegenomes.RAST.CDS.174 or Aliivibrio_sp._A20_bc64__testmultiplegenomes.RAST.CDS.1541

9. chorismate synthase (CHORS), EC 4.2.3.5
   5-O-(1-Carboxyvinyl)-3-phosphoshikimate -> chorismate + hydrogenphosphate  (cytosol)
   Genes: Aliivibrio_sp._A20_bc64__testmultiplegenomes.RAST.CDS.1494

10. chorismate mutase (CHORM), EC 5.4.99.5
   chorismate -> Prephenate  (cytosol)
   Genes: (Aliivibrio_sp._A20_bc64__testmultiplegenomes.RAST.CDS.167 or Aliivibrio_sp._A20_bc64__testmultiplegenomes.RAST.CDS.174) or (Aliivibrio_sp._A20_bc64__testmultiplegenomes.RAST.CDS.167 or Aliivibrio_sp._A20_bc64__testmultiplegenomes.RAST.CDS.2090)

11. prephenate dehydratase (PPNDH), EC 4.2.1.51, 4.2.1.91
   proton + Prephenate -> Carbon dioxide + Water + keto-phenylpyruvate  (cytosol)
   Genes: (Aliivibrio_sp._A20_bc64__testmultiplegenomes.RAST.CDS.174 or Aliivibrio_sp._A20_bc64__testmultiplegenomes.RAST.CDS.167) or (Aliivibrio_sp._A20_bc64__testmultiplegenomes.RAST.CDS.2090 or Aliivibrio_sp._A20_bc64__testmultiplegenomes.RAST.CDS.167)

12. 2-oxopent-4-enoate hydratase (OP4ENH), EC 4.2.1.80
   Water + 2-Oxopent-4-enoate -> 4-Hydroxy-2-oxopentanoate  (cytosol)
   Genes: Aliivibrio_sp._A20_bc64__testmultiplegenomes.RAST.CDS.2347